Lactobacillus rhamnosus L35 (Tjmoutinho/Lactobacillus): genome-scale metabolic model of Lacticaseibacillus rhamnosus
File 1390383.3.xml in the GitHub repository Tjmoutinho/Lactobacillus.

The model has 1134 reactions, 1178 metabolites and 615 genes. Metabolites by compartment: cytosol 1072, extracellular 106.
The model file names no subsystems; reactions are grouped by the subsystem or pathway that their identifiers have in BiGG, VMH, KEGG or MetaCyc, so a group may be only a fragment of its pathway.

Subsystems (reactions, genes):
- Reactions with no subsystem: 302, 221
- Transport: 112, 108
- Exchange and demand reactions: 107, 0
- Purine metabolism: 56, 41
- Pyrimidine metabolism: 45, 37
- Glycolysis / Gluconeogenesis: 23, 34
- Glycine, serine and threonine metabolism: 19, 23
- Pentose phosphate pathway: 19, 30
- Galactose metabolism: 16, 26
- Pentose and glucuronate interconversions: 16, 20
- Histidine metabolism: 15, 15
- Amino sugar and nucleotide sugar metabolism: 15, 17
- Porphyrin and chlorophyll metabolism: 15, 4
- Starch and sucrose metabolism: 12, 16
- Arginine and proline metabolism: 12, 10
- Alanine, aspartate and glutamate metabolism: 12, 13
- Fatty acid biosynthesis: 12, 5
- Cysteine and methionine metabolism: 11, 13
- One carbon pool by folate: 11, 7
- Pantothenate and CoA biosynthesis: 10, 6
- Glycerophospholipid metabolism: 10, 9
- Fructose and mannose metabolism: 10, 16
- Nicotinate and nicotinamide metabolism: 10, 9
- Terpenoid backbone biosynthesis: 9, 12
- Pyruvate metabolism: 9, 20
- Streptomycin biosynthesis: 8, 8
- Lysine biosynthesis: 8, 6
- Propanoate metabolism: 8, 11
- Vitamin B6 metabolism: 8, 5
- Glyoxylate and dicarboxylate metabolism: 8, 9
- Peptidoglycan biosynthesis: 7, 5
- Thiamine metabolism: 7, 8
- Naphthalene degradation: 7, 3
- Ubiquinone and other terpenoid-quinone biosynthesis: 7, 6
- Primary bile acid biosynthesis: 6, 2
- Phenylalanine, tyrosine and tryptophan biosynthesis: 6, 7
- Fatty acid elongation: 6, 1
- Inositol phosphate metabolism: 6, 7
- Anthocyanin biosynthesis: 6, 1
- Glutathione metabolism: 5, 6
- Sphingolipid metabolism: 4, 3
- Atrazine degradation: 4, 2
- Retinol metabolism: 4, 3
- Carbon fixation in photosynthetic organisms: 4, 5
- Valine, leucine and isoleucine degradation: 4, 2
- Folate biosynthesis: 4, 2
- Tryptophan metabolism: 4, 3
- Methane metabolism: 3, 5
- Phenylalanine metabolism: 3, 6
- Citrate cycle (TCA cycle): 3, 2
- Glycerolipid metabolism: 3, 5
- Ascorbate and aldarate metabolism: 3, 3
- Taurine and hypotaurine metabolism: 3, 6
- Geraniol degradation: 3, 1
- Riboflavin metabolism: 3, 2
- Chloroalkane and chloroalkene degradation: 3, 3
- Drug metabolism - cytochrome P450: 3, 2
- Butanoate metabolism: 3, 4
- D-Glutamine and D-glutamate metabolism: 3, 3
- Limonene and pinene degradation: 2, 1
- glycerol-3-phosphate to cytochrome bo oxidase electron transfer: 2, 1
- beta-Alanine metabolism: 2, 3
- Fatty Acid Degradation: 2, 3
- Steroid biosynthesis: 2, 1
- Arachidonic acid metabolism: 2, 1
- Ether lipid metabolism: 2, 1
- Polycyclic aromatic hydrocarbon degradation: 2, 1
- Lysine degradation: 2, 1
- D-Alanine metabolism: 2, 3
- Carotenoid biosynthesis: 2, 2
- Glycosphingolipid biosynthesis - ganglio series: 2, 2
- Benzoate degradation: 2, 2
- long-chain fatty acid activation: 2, 1
- Drug metabolism - other enzymes: 2, 2
- C5-Branched dibasic acid metabolism: 2, 2
- Tyrosine metabolism: 2, 4
- superpathway of chorismate metabolism: 2, 0
- Biosynthesis of siderophore group nonribosomal peptides: 1, 1
- S-adenosyl-L-methionine cycle I: 1, 1
- superpathway of purines degradation in plants: 1, 1
- superpathway of (Kdo)2-lipid A biosynthesis: 1, 1
- (aminomethyl)phosphonate degradation: 1, 1
- Phosphonate and phosphinate metabolism: 1, 1
- 2-deoxy-D-glucose 6-phosphate degradation: 1, 1
- pyruvate fermentation to opines: 1, 1
- fructan biosynthesis: 1, 2
- glycerol degradation I: 1, 2
- citrate lyase activation: 1, 1
- Clavulanic acid biosynthesis: 1, 1
- Aminobenzoate degradation: 1, 1
- Synthesis and degradation of ketone bodies: 1, 1
- Lipoic acid metabolism: 1, 1
- succinoglycan biosynthesis: 1, 2
- Selenocompound metabolism: 1, 2
- Flavone and flavonol biosynthesis: 1, 1
- rubber biosynthesis: 1, 1
- Nitrogen metabolism: 1, 1
- sophoraflavanone G biosynthesis: 1, 1
- glycerol degradation V: 1, 3
- heterolactic fermentation: 1, 2
- ATP biosynthesis: 1, 5
- Lipopolysaccharide biosynthesis: 1, 1
- superpathway of methylglyoxal degradation: 1, 2
- aerobic respiration I (cytochrome c): 1, 1
- dibenzothiophene desulfurization: 1, 2
- lactose degradation II: 1, 1
- Cyanoamino acid metabolism: 1, 2
- ophiobolin F biosynthesis: 1, 3
- Metabolism of xenobiotics by cytochrome P450: 1, 2
- L-lysine biosynthesis V: 1, 1
- superpathway of cytosolic glycolysis (plants), pyruvate dehydrogenase and TCA cycle: 1, 1
- Styrene degradation: 1, 1
- sedoheptulose bisphosphate bypass: 1, 2
- pentose phosphate pathway (oxidative branch) I: 1, 1
- 2'-deoxymugineic acid phytosiderophore biosynthesis: 1, 1
- superpathway of pentose and pentitol degradation: 1, 1
- L-leucine degradation I: 1, 0
- enterobacterial common antigen biosynthesis: 1, 0
- poly(ribitol phosphate) wall teichoic acid biosynthesis I (B. subtilis): 1, 0
- L-isoleucine degradation I: 1, 0

Biomass reaction GramPositiveBiomass auto biomass: 41.2914 ATP + 0.00793966 NAD + 0.00793966 NADP + 0.00793966 CoA + 0.00793966 FAD + 0.00793966 Pyridoxal phosphate + 0.00793966 S-Adenosyl-L-methionine + 0.261005 L-Glutamate + 0.00793966 Heme + 0.00793966 Mn2+ + 0.409331 Glycine + 0.00793966 Zn2+ + 0.267561 L-Alanine + 0.0424026 GTP + 0.323695 L-Lysine + 0.148326 L-Aspartate + 0.00793966 GSH + 0.00793966 Sulfate + 0.193398 L-Arginine + 0.0261242 CTP + 0.261005 L-Glutamine + 0.216753 L-Serine + 0.00793966 TPP + 0.00793966 Cu2+ + 0.113498 L-Methionine + 0.0282247 UTP + 0.00793966 Ca2+ + 0.0544956 L-Tryptophan + 0.176189 L-Phenylalanine + 41.257 H+ + 0.11104 L-Tyrosine + 0.056954 L-Cysteine + 0.00793966 Tetrahydrofolate + 0.00793966 Cl- + 0.34746 L-Leucine + 0.0142944 dATP + 0.00793966 Putrescine + 0.0819482 L-Histidine + 0.161028 L-Proline + 0.148326 L-Asparagine + 0.00793966 Co2+ + 0.307716 L-Valine + 0.186842 L-Threonine + 0.00793966 Calomide + 0.00793966 10-Formyltetrahydrofolate + 0.00793966 K+ + 0.00793966 Riboflavin + 0.0125798 dGTP + 0.00793966 Mg + 0.00793966 Spermidine + 0.270429 L-Isoleucine + 0.00793966 5-Methyltetrahydrofolate + 0.0125798 dCTP + 0.0142944 TTP + 0.00793966 Siroheme + 0.00180606 Bactoprenyl diphosphate + 0.00793966 Fe2+ + 0.00793966 fe3 + 0.00180606 tcam + 0.00793966 ACP + 0.00793966 2-Demethylmenaquinone 8 + 0.00793966 Menaquinone 8 + 0.00858713 phosphatidylethanolamine dioctadecanoyl + 0.00858713 Phosphatidylglycerol dioctadecanoyl + 0.00793966 Ubiquinone-8 + 0.00180606 Peptidoglycan polymer (n subunits) + 0.00180606 glycerol teichoic acid (n=45), linked, unsubstituted + 0.00180606 glycerol teichoic acid (n=45), linked, D-ala substituted + 0.00180606 glycerol teichoic acid (n=45), linked, glucose substituted + 0.00858713 Diisoheptadecanoylphosphatidylethanolamine + 0.00858713 Dianteisoheptadecanoylphosphatidylethanolamine + 0.00858713 Diisoheptadecanoylphosphatidylglycerol + 0.00858713 Dianteisoheptadecanoylphosphatidylglycerol + 0.00180606 Stearoyllipoteichoic acid (n=24), linked, unsubstituted + 0.00180606 Isoheptadecanoyllipoteichoic acid (n=24), linked, unsubstituted + 0.00180606 Anteisoheptadecanoyllipoteichoic acid (n=24), linked, unsubstituted + 0.00180606 Stearoyllipoteichoic acid (n=24), linked, glucose substituted + 0.00180606 Isoheptadecanoyllipoteichoic acid (n=24), linked, glucose substituted + 0.00180606 Anteisoheptadecanoyllipoteichoic acid (n=24), linked, glucose substituted + 0.00180606 Stearoyllipoteichoic acid (n=24), linked, N-acetyl-D-glucosamine + 0.00180606 Isoheptadecanoyllipoteichoic acid (n=24), linked, N-acetyl-D-glucosamine + 0.00180606 Anteisoheptadecanoyllipoteichoic acid (n=24), linked, N-acetyl-D-glucosamine + 0.00180606 Stearoyllipoteichoic acid (n=24), linked, D-alanine substituted + 0.00180606 Isoheptadecanoyllipoteichoic acid (n=24), linked, D-alanine substituted + 0.00180606 Anteisoheptadecanoyllipoteichoic acid (n=24), linked, D-alanine substituted + 0.00858713 Stearoylcardiolipin (B. subtilis) + 0.00858713 Isoheptadecanoylcardiolipin (B. subtilis) + 0.00858713 Anteisoheptadecanoylcardiolipin (B. subtilis) + Protein biosynthesis + DNA replication + RNA transcription => 45.354 H2O + 41.257 ADP + 41.2491 Phosphate + 0.184895 PPi + 0.00793966 Dimethylbenzimidazole + 0.00793966 Cobinamide + Biomass + 0.00793966 apo-ACP + 0.00722423 Peptidoglycan polymer (n-1 subunits)